488.146 (emmamglass/PATHGENN): genome-scale metabolic model of Neisseria mucosa
File 488.146.sbml in the GitHub repository emmamglass/PATHGENN.

The model has 1009 reactions, 1125 metabolites and 724 genes. Metabolites by compartment: cytosol 1087, extracellular 38.
The model file names no subsystems; reactions are grouped by the subsystem or pathway that their identifiers have in BiGG, VMH, KEGG or MetaCyc, so a group may be only a fragment of its pathway.

Subsystems (reactions, genes):
- Reactions with no subsystem: 90, 99
- Purine metabolism: 69, 67
- Exchange and demand reactions: 44, 0
- Pyrimidine metabolism: 42, 39
- Fatty acid biosynthesis: 40, 20
- Transport: 35, 0
- Cysteine and methionine metabolism: 25, 29
- Glycolysis / Gluconeogenesis: 24, 36
- Arginine and proline metabolism: 23, 22
- Porphyrin and chlorophyll metabolism: 22, 27
- Lipopolysaccharide biosynthesis: 20, 24
- Glycerophospholipid metabolism: 20, 16
- Metabolism of xenobiotics by cytochrome P450: 20, 8
- Phenylalanine, tyrosine and tryptophan biosynthesis: 19, 21
- Ubiquinone and other terpenoid-quinone biosynthesis: 19, 19
- Glycine, serine and threonine metabolism: 19, 25
- Alanine, aspartate and glutamate metabolism: 18, 23
- Pentose phosphate pathway: 17, 18
- Valine, leucine and isoleucine biosynthesis: 17, 11
- Folate biosynthesis: 16, 15
- One carbon pool by folate: 15, 14
- Pantothenate and CoA biosynthesis: 14, 14
- Nicotinate and nicotinamide metabolism: 13, 21
- Pyruvate metabolism: 12, 15
- Valine, leucine and isoleucine degradation: 12, 5
- Citrate cycle (TCA cycle): 12, 20
- Terpenoid backbone biosynthesis: 11, 11
- Amino sugar and nucleotide sugar metabolism: 11, 14
- Lysine biosynthesis: 10, 14
- Fructose and mannose metabolism: 10, 11
- Histidine metabolism: 10, 13
- Starch and sucrose metabolism: 9, 9
- Vitamin B6 metabolism: 9, 7
- Riboflavin metabolism: 9, 8
- Glutathione metabolism: 9, 9
- Glyoxylate and dicarboxylate metabolism: 8, 20
- Thiamine metabolism: 8, 9
- Nitrogen metabolism: 8, 12
- Methane metabolism: 8, 12
- Tryptophan metabolism: 8, 10
- Carotenoid biosynthesis: 8, 3
- Fatty acid elongation: 7, 1
- Propanoate metabolism: 7, 9
- Phenylalanine metabolism: 6, 11
- Streptomycin biosynthesis: 6, 8
- Tyrosine metabolism: 6, 8
- Biotin metabolism: 6, 6
- Peptidoglycan biosynthesis: 6, 10
- Glucosinolate biosynthesis: 6, 1
- Selenocompound metabolism: 5, 17
- Sulfur metabolism: 5, 5
- Chlorocyclohexane and chlorobenzene degradation: 5, 3
- Drug metabolism - other enzymes: 5, 5
- Cyanoamino acid metabolism: 5, 4
- Aminobenzoate degradation: 4, 6
- Drug metabolism - cytochrome P450: 4, 8
- Fatty Acid Degradation: 4, 8
- beta-Alanine metabolism: 4, 4
- Phenylpropanoid biosynthesis: 4, 4
- Toluene degradation: 4, 5
- Chloroalkane and chloroalkene degradation: 4, 7
- Glycerolipid metabolism: 4, 7
- Monoterpenoid biosynthesis: 3, 1
- Limonene and pinene degradation: 3, 4
- Galactose metabolism: 3, 6
- Retinol metabolism: 3, 5
- Biosynthesis of ansamycins: 3, 3
- Pentose and glucuronate interconversions: 3, 3
- D-Alanine metabolism: 3, 5
- Taurine and hypotaurine metabolism: 3, 5
- Nitrotoluene degradation: 3, 3
- Ether lipid metabolism: 3, 2
- D-Glutamine and D-glutamate metabolism: 3, 4
- Butanoate metabolism: 3, 2
- molybdenum cofactor biosynthesis: 2, 4
- Caprolactam degradation: 2, 3
- Styrene degradation: 2, 4
- Aminoacyl-tRNA biosynthesis: 2, 3
- Carbon fixation in photosynthetic organisms: 2, 2
- Fluorobenzoate degradation: 2, 3
- Naphthalene degradation: 2, 5
- Puromycin biosynthesis: 2, 1
- Benzoate degradation: 2, 2
- Butirosin and neomycin biosynthesis: 2, 3
- Inositol phosphate metabolism: 2, 2
- Phosphonate and phosphinate metabolism: 1, 1
- unsaturated, even numbered fatty acid beta-oxidation: 1, 1
- cyanate degradation: 1, 3
- C5-Branched dibasic acid metabolism: 1, 2
- Biosynthesis of type II polyketide backbone: 1, 1
- glycerol degradation V: 1, 1
- superpathway of seleno-compound metabolism: 1, 2
- Ascorbate and aldarate metabolism: 1, 1
- Tetracycline biosynthesis: 1, 1
- Biosynthesis of siderophore group nonribosomal peptides: 1, 1
- Xylene degradation: 1, 1
- pyruvate fermentation to acetate and lactate I: 1, 5
- superpathway of cytosolic glycolysis (plants), pyruvate dehydrogenase and TCA cycle: 1, 5
- Biosynthesis of unsaturated fatty acids: 1, 2
- fatty acid beta-oxidation II (peroxisome): 1, 1
- Glycosphingolipid biosynthesis - ganglio series: 1, 2
- Kdo transfer to lipid IVA III (Chlamydia): 1, 3
- Lysine degradation: 1, 1
- Lipoic acid metabolism: 1, 1
- S-methyl-5'-thioadenosine degradation III: 1, 1
- superpathway of (Kdo)2-lipid A biosynthesis: 1, 1
- enterobacterial common antigen biosynthesis: 1, 1
- N-Glycan biosynthesis: 1, 1
- Sphingolipid metabolism: 1, 1
- Steroid hormone biosynthesis: 1, 1
- iron reduction and absorption: 1, 0
- thiazole component of thiamine diphosphate biosynthesis IV: 1, 0
- heptadecane biosynthesis: 1, 0
- thiazole biosynthesis III (eukaryotes): 1, 0
- nitric oxide biosynthesis II (mammals): 1, 0
- L-proline biosynthesis II (from arginine): 1, 0

Biomass reaction Biomass Reaction: 0.4 Protein biosynthesis + 0.15 RNA transcription + 0.05 DNA replication + 0.05 Lipid + 0.2 Cofactor Pool + 20 H2O + 20 ATP => Biomass + 20 ADP + 20 Phosphate